One subsystem of iCN718 strain model 470.2908, a genome-scale metabolic model of Acinetobacter baumannii strain 470.2908: 1 reaction.

Boundary reactions, cytosol, enters the system: Acyl carrier protein.

Subsystem: Intracellular source/sink